One subsystem of blankName (saracardoso/Metabolic_Models), a genome-scale metabolic model of Homo sapiens: 4034 reactions and 586 genes (part 16 of 21).

3007. Transport of IleGlyArg, Extracellular
   H+ [extracellular] + Isolecyl-Glycyl-Arginine [extracellular] -> H+ [cytosol] + Isolecyl-Glycyl-Arginine [cytosol]
   Genes: SLC15A1 or SLC15A2 Closed in the default model.

3008. Transport of IleProLys, Extracellular
   H+ [extracellular] + Isolecyl-Prolyl-Lysine [extracellular] -> H+ [cytosol] + Isolecyl-Prolyl-Lysine [cytosol]
   Genes: SLC15A1 or SLC15A2 Closed in the default model.

3009. Transport of IleSerArg, Extracellular
   H+ [extracellular] + Isolecyl-Seryl-Arginine [extracellular] -> H+ [cytosol] + Isolecyl-Seryl-Arginine [cytosol]
   Genes: SLC15A1 or SLC15A2 Closed in the default model.

3010. Transport of IleTrptyr, Extracellular
   H+ [extracellular] + Isolecyl-Tryptophanyl-Tyrosine [extracellular] -> H+ [cytosol] + Isolecyl-Tryptophanyl-Tyrosine [cytosol]
   Genes: SLC15A1 or SLC15A2 Closed in the default model.

3011. Transport of LeuAlaArg, Extracellular
   H+ [extracellular] + Leucyl-Alanyl-Arginine [extracellular] -> H+ [cytosol] + Leucyl-Alanyl-Arginine [cytosol]
   Genes: SLC15A1 or SLC15A2 Closed in the default model.

3012. Transport of LeuAsnAsp, Extracellular
   H+ [extracellular] + Leucyl-Asparaginyl-Aspartate [extracellular] -> H+ [cytosol] + Leucyl-Asparaginyl-Aspartate [cytosol]
   Genes: SLC15A1 or SLC15A2 Closed in the default model.

3013. Transport of LeuAspLys, Extracellular
   H+ [extracellular] + Leucyl-Aspartyl-Lysine [extracellular] -> H+ [cytosol] + Leucyl-Aspartyl-Lysine [cytosol]
   Genes: SLC15A1 or SLC15A2 Closed in the default model.

3014. Transport of LeuLeuTrp, Extracellular
   H+ [extracellular] + Leucyl-Leucyl-Tryptophan [extracellular] -> H+ [cytosol] + Leucyl-Leucyl-Tryptophan [cytosol]
   Genes: SLC15A1 or SLC15A2 Closed in the default model.

3015. Transport of LeuPro, Extracellular
   H+ [extracellular] + Leucyl-Proline [extracellular] -> H+ [cytosol] + Leucyl-Proline [cytosol]
   Genes: SLC15A1 or SLC15A2 Closed in the default model.

3016. Transport of LeuProArg, Extracellular
   H+ [extracellular] + Leucyl-Prolyl-Arginine [extracellular] -> H+ [cytosol] + Leucyl-Prolyl-Arginine [cytosol]
   Genes: SLC15A1 or SLC15A2 Closed in the default model.

3017. Transport of LeuSerTrp, Extracellular
   H+ [extracellular] + Leucyl-Seryl-Tryptophan [extracellular] -> H+ [cytosol] + Leucyl-Seryl-Tryptophan [cytosol]
   Genes: SLC15A1 or SLC15A2 Closed in the default model.

3018. Transport of LeuTrp, Extracellular
   H+ [extracellular] + Leucyl-Tryptophan [extracellular] -> H+ [cytosol] + Leucyl-Tryptophan [cytosol]
   Genes: SLC15A1 or SLC15A2 Closed in the default model.

3019. Transport of LeuTrpArg, Extracellular
   H+ [extracellular] + Leucyl-Tryptophanyl-Arginine [extracellular] -> H+ [cytosol] + Leucyl-Tryptophanyl-Arginine [cytosol]
   Genes: SLC15A1 or SLC15A2 Closed in the default model.

3020. Transport of Leutyrtyr, Extracellular
   H+ [extracellular] + Leucyl-Tyrosyl-Tyrosine [extracellular] -> H+ [cytosol] + Leucyl-Tyrosyl-Tyrosine [cytosol]
   Genes: SLC15A1 or SLC15A2 Closed in the default model.

3021. Transport of LeuVal, Extracellular
   H+ [extracellular] + Leucyl-Valine [extracellular] -> H+ [cytosol] + Leucyl-Valine [cytosol]
   Genes: SLC15A1 or SLC15A2 Closed in the default model.

3022. Transport of LysArgLeu, Extracellular
   H+ [extracellular] + Lysyl-Arginyl-Leucine [extracellular] -> H+ [cytosol] + Lysyl-Arginyl-Leucine [cytosol]
   Genes: SLC15A1 or SLC15A2 Closed in the default model.

3023. Transport of LysCysHis, Extracellular
   H+ [extracellular] + Lysyl-Cysteinyl-Histidine [extracellular] -> H+ [cytosol] + Lysyl-Cysteinyl-Histidine [cytosol]
   Genes: SLC15A1 or SLC15A2 Closed in the default model.

3024. Transport of LysGlnPhe, Extracellular
   H+ [extracellular] + Lysyl-Glutaminyl-Phenylalanine [extracellular] -> H+ [cytosol] + Lysyl-Glutaminyl-Phenylalanine [cytosol]
   Genes: SLC15A1 or SLC15A2 Closed in the default model.

3025. Transport of LysGluGlu, Extracellular
   H+ [extracellular] + Lysyl-Glutamyl-Glutamate [extracellular] -> H+ [cytosol] + Lysyl-Glutamyl-Glutamate [cytosol]
   Genes: SLC15A1 or SLC15A2 Closed in the default model.

3026. Transport of LysLysLys, Extracellular
   H+ [extracellular] + Lysyl-Lysyl-Lysine [extracellular] -> H+ [cytosol] + Lysyl-Lysyl-Lysine [cytosol]
   Genes: SLC15A1 or SLC15A2 Closed in the default model.

3027. Transport of LysPheIle, Extracellular
   H+ [extracellular] + Lysyl-Phenylalanyl-Isoleucine [extracellular] -> H+ [cytosol] + Lysyl-Phenylalanyl-Isoleucine [cytosol]
   Genes: SLC15A1 or SLC15A2 Closed in the default model.

3028. Transport of LysTrpArg, Extracellular
   H+ [extracellular] + Lysyl-Tryptophanyl-Arginine [extracellular] -> H+ [cytosol] + Lysyl-Tryptophanyl-Arginine [cytosol]
   Genes: SLC15A1 or SLC15A2 Closed in the default model.

3029. Transport of LystyrIle, Extracellular
   H+ [extracellular] + Lysyl-Tyrosyl-Isoleucine [extracellular] -> H+ [cytosol] + Lysyl-Tyrosyl-Isoleucine [cytosol]
   Genes: SLC15A1 or SLC15A2 Closed in the default model.

3030. Transport of LysValPhe, Extracellular
   H+ [extracellular] + Lysyl-Valyl-Phenylalanine [extracellular] -> H+ [cytosol] + Lysyl-Valyl-Phenylalanine [cytosol]
   Genes: SLC15A1 or SLC15A2 Closed in the default model.

3031. Transport of LysValTrp, Extracellular
   H+ [extracellular] + Lysyl-Valyl-Tryptophan [extracellular] -> H+ [cytosol] + Lysyl-Valyl-Tryptophan [cytosol]
   Genes: SLC15A1 or SLC15A2 Closed in the default model.

3032. Transport of MetArgLeu, Extracellular
   H+ [extracellular] + Methionyl-Arginyl-Leucine [extracellular] -> H+ [cytosol] + Methionyl-Arginyl-Leucine [cytosol]
   Genes: SLC15A1 or SLC15A2 Closed in the default model.

3033. Transport of MetAsntyr, Extracellular
   H+ [extracellular] + Methionyl-Asparaginyl-Tyrosine [extracellular] -> H+ [cytosol] + Methionyl-Asparaginyl-Tyrosine [cytosol]
   Genes: SLC15A1 or SLC15A2 Closed in the default model.

3034. Transport of MetGlntyr, Extracellular
   H+ [extracellular] + Methionyl-Glutaminyl-Tyrosine [extracellular] -> H+ [cytosol] + Methionyl-Glutaminyl-Tyrosine [cytosol]
   Genes: SLC15A1 or SLC15A2 Closed in the default model.

3035. Transport of MetGlyArg, Extracellular
   H+ [extracellular] + Methionyl-Glycyl-Arginine [extracellular] -> H+ [cytosol] + Methionyl-Glycyl-Arginine [cytosol]
   Genes: SLC15A1 or SLC15A2 Closed in the default model.

3036. Transport of MetHisLys, Extracellular
   H+ [extracellular] + Methionyl-Histidyl-Lysine [extracellular] -> H+ [cytosol] + Methionyl-Histidyl-Lysine [cytosol]
   Genes: SLC15A1 or SLC15A2 Closed in the default model.

3037. Transport of MetMetIle, Extracellular
   H+ [extracellular] + Methionyl-Methionyl-Isoleucine [extracellular] <-> H+ [cytosol] + Methionyl-Methionyl-Isoleucine [cytosol]
   Genes: SLC15A1 or SLC15A2

3038. Transport of MetPheArg, Extracellular
   H+ [extracellular] + Methionyl-Phenylalanyl-Arginine [extracellular] -> H+ [cytosol] + Methionyl-Phenylalanyl-Arginine [cytosol]
   Genes: SLC15A1 or SLC15A2 Closed in the default model.

3039. Transport of MetTrpPhe, Extracellular
   H+ [extracellular] + Methionyl-Tryptophanyl-Phenylalanine [extracellular] <-> H+ [cytosol] + Methionyl-Tryptophanyl-Phenylalanine [cytosol]
   Genes: SLC15A1 or SLC15A2

3040. Transport of PheAsnMet, Extracellular
   H+ [extracellular] + Phenylalanyl-Asparaginyl-Methionine [extracellular] -> H+ [cytosol] + Phenylalanyl-Asparaginyl-Methionine [cytosol]
   Genes: SLC15A1 or SLC15A2 Closed in the default model.

3041. Transport of PheAsp, Extracellular
   H+ [extracellular] + Phenylalanyl-Aspartate [extracellular] -> H+ [cytosol] + Phenylalanyl-Aspartate [cytosol]
   Genes: SLC15A1 or SLC15A2 Closed in the default model.

3042. Transport of PheGlnPhe, Extracellular
   H+ [extracellular] + Phenylalanyl-Glutaminyl-Phenylalanine [extracellular] -> H+ [cytosol] + Phenylalanyl-Glutaminyl-Phenylalanine [cytosol]
   Genes: SLC15A1 or SLC15A2 Closed in the default model.

3043. Transport of PheLeu, Extracellular
   H+ [extracellular] + Phenylalanyl-Leucine [extracellular] -> H+ [cytosol] + Phenylalanyl-Leucine [cytosol]
   Genes: SLC15A1 or SLC15A2 Closed in the default model.

3044. Transport of PheLeuAsp, Extracellular
   H+ [extracellular] + Phenylalanyl-Leucyl-Aspartate [extracellular] -> H+ [cytosol] + Phenylalanyl-Leucyl-Aspartate [cytosol]
   Genes: SLC15A1 or SLC15A2 Closed in the default model.

3045. Transport of PheLeuHis, Extracellular
   H+ [extracellular] + Phenylalanyl-Leucyl-Histidine [extracellular] -> H+ [cytosol] + Phenylalanyl-Leucyl-Histidine [cytosol]
   Genes: SLC15A1 or SLC15A2 Closed in the default model.

3046. Transport of PheLysAla, Extracellular
   H+ [extracellular] + Phenylalanyl-Lysyl-Alanine [extracellular] -> H+ [cytosol] + Phenylalanyl-Lysyl-Alanine [cytosol]
   Genes: SLC15A1 or SLC15A2 Closed in the default model.

3047. Transport of PheLysPro, Extracellular
   H+ [extracellular] + Phenylalanyl-Lysyl-Proline [extracellular] -> H+ [cytosol] + Phenylalanyl-Lysyl-Proline [cytosol]
   Genes: SLC15A1 or SLC15A2 Closed in the default model.

3048. Transport of PhePhe, Extracellular
   H+ [extracellular] + Phenylalanyl-Phenylalanine [extracellular] -> H+ [cytosol] + Phenylalanyl-Phenylalanine [cytosol]
   Genes: SLC15A1 or SLC15A2 Closed in the default model.

3049. Transport of PhePheAsn, Extracellular
   H+ [extracellular] + Phenylalanyl-Phenylalaninyl-Asparagine [extracellular] -> H+ [cytosol] + Phenylalanyl-Phenylalaninyl-Asparagine [cytosol]
   Genes: SLC15A1 or SLC15A2 Closed in the default model.

3050. Transport of PhePheThr, Extracellular
   H+ [extracellular] + Phenylalanyl-Phenylalaninyl-Threonine [extracellular] -> H+ [cytosol] + Phenylalanyl-Phenylalaninyl-Threonine [cytosol]
   Genes: SLC15A1 or SLC15A2 Closed in the default model.

3051. Transport of PheProArg, Extracellular
   H+ [extracellular] + Phenylalanyl-Prolyl-Arginine [extracellular] -> H+ [cytosol] + Phenylalanyl-Prolyl-Arginine [cytosol]
   Genes: SLC15A1 or SLC15A2 Closed in the default model.

3052. Transport of PheSerTrp, Extracellular
   H+ [extracellular] + Phenylalanyl-Seryl-Tryptophan [extracellular] -> H+ [cytosol] + Phenylalanyl-Seryl-Tryptophan [cytosol]
   Genes: SLC15A1 or SLC15A2 Closed in the default model.

3053. Transport of PheThrLys, Extracellular
   H+ [extracellular] + Phenylalanyl-Threonyl-Lysine [extracellular] -> H+ [cytosol] + Phenylalanyl-Threonyl-Lysine [cytosol]
   Genes: SLC15A1 or SLC15A2 Closed in the default model.

3054. Transport of PheTrpLeu, Extracellular
   H+ [extracellular] + Phenylalanyl-Tryptophanyl-Leucine [extracellular] -> H+ [cytosol] + Phenylalanyl-Tryptophanyl-Leucine [cytosol]
   Genes: SLC15A1 or SLC15A2 Closed in the default model.

3055. Transport of Phetyr, Extracellular
   H+ [extracellular] + Phenylalanyl-Tyrosine [extracellular] -> H+ [cytosol] + Phenylalanyl-Tyrosine [cytosol]
   Genes: SLC15A1 or SLC15A2 Closed in the default model.

3056. Transport of PhetyrGln, Extracellular
   H+ [extracellular] + Phenylalanyl-Tyrosinyl-Glutamine [extracellular] -> H+ [cytosol] + Phenylalanyl-Tyrosinyl-Glutamine [cytosol]
   Genes: SLC15A1 or SLC15A2 Closed in the default model.

3057. Transport of PhetyrLys, Extracellular
   H+ [extracellular] + Phenylalanyl-Tyrosinyl-Lysine [extracellular] -> H+ [cytosol] + Phenylalanyl-Tyrosinyl-Lysine [cytosol]
   Genes: SLC15A1 or SLC15A2 Closed in the default model.

3058. Transport of ProArgAsp, Extracellular
   H+ [extracellular] + Prolyl-Arginyl-Aspartate [extracellular] -> H+ [cytosol] + Prolyl-Arginyl-Aspartate [cytosol]
   Genes: SLC15A1 or SLC15A2 Closed in the default model.

3059. Transport of ProArgCys, Extracellular
   H+ [extracellular] + Prolyl-Arginyl-Cysteine [extracellular] -> H+ [cytosol] + Prolyl-Arginyl-Cysteine [cytosol]
   Genes: SLC15A1 or SLC15A2 Closed in the default model.

3060. Transport of ProAsnCys, Extracellular
   H+ [extracellular] + Prolyl-Asparaginyl-Cysteine [extracellular] -> H+ [cytosol] + Prolyl-Asparaginyl-Cysteine [cytosol]
   Genes: SLC15A1 or SLC15A2 Closed in the default model.

3061. Transport of ProCys, Extracellular
   H+ [extracellular] + Prolyl-Cysteine [extracellular] -> H+ [cytosol] + Prolyl-Cysteine [cytosol]
   Genes: SLC15A1 or SLC15A2 Closed in the default model.

3062. Transport of ProGlnPro, Extracellular
   H+ [extracellular] + Prolyl-Glutaminyl-Proline [extracellular] -> H+ [cytosol] + Prolyl-Glutaminyl-Proline [cytosol]
   Genes: SLC15A1 or SLC15A2 Closed in the default model.

3063. Transport of ProGluLys, Extracellular
   H+ [extracellular] + Prolyl-Glutamatsyl-Lysine [extracellular] -> H+ [cytosol] + Prolyl-Glutamatsyl-Lysine [cytosol]
   Genes: SLC15A1 or SLC15A2 Closed in the default model.

3064. Transport of ProHis, Extracellular
   H+ [extracellular] + Prolyl-Histidine [extracellular] -> H+ [cytosol] + Prolyl-Histidine [cytosol]
   Genes: SLC15A1 or SLC15A2 Closed in the default model.

3065. Transport of ProHistyr, Extracellular
   H+ [extracellular] + Prolyl-Histidyl-Tyrosine [extracellular] <-> H+ [cytosol] + Prolyl-Histidyl-Tyrosine [cytosol]
   Genes: SLC15A1 or SLC15A2

3066. Transport of ProLeuArg, Extracellular
   H+ [extracellular] + Prolyl-Leucyl-Arginine [extracellular] -> H+ [cytosol] + Prolyl-Leucyl-Arginine [cytosol]
   Genes: SLC15A1 or SLC15A2 Closed in the default model.

3067. Transport of ProLysPro, Extracellular
   H+ [extracellular] + Prolyl-Lysyl-Proline [extracellular] -> H+ [cytosol] + Prolyl-Lysyl-Proline [cytosol]
   Genes: SLC15A1 or SLC15A2 Closed in the default model.

3068. Transport of ProPhe, Extracellular
   H+ [extracellular] + Prolyl-Phenylalanine [extracellular] -> H+ [cytosol] + Prolyl-Phenylalanine [cytosol]
   Genes: SLC15A1 or SLC15A2 Closed in the default model.

3069. Transport of ProProArg, Extracellular
   H+ [extracellular] + Prolyl-Prolyl-Arginine [extracellular] -> H+ [cytosol] + Prolyl-Prolyl-Arginine [cytosol]
   Genes: SLC15A1 or SLC15A2 Closed in the default model.

3070. Transport of ProProPro, Extracellular
   H+ [extracellular] + Prolyl-Prolyl-Proline [extracellular] -> H+ [cytosol] + Prolyl-Prolyl-Proline [cytosol]
   Genes: SLC15A1 or SLC15A2 Closed in the default model.

3071. Transport of ProTrpLys, Extracellular
   H+ [extracellular] + Prolyl-Tryptophanyl-Lysine [extracellular] <-> H+ [cytosol] + Prolyl-Tryptophanyl-Lysine [cytosol]
   Genes: SLC15A1 or SLC15A2

3072. Transport of ProTrpThr, Extracellular
   H+ [extracellular] + Prolyl-Tryptophanyl-Threonine [extracellular] -> H+ [cytosol] + Prolyl-Tryptophanyl-Threonine [cytosol]
   Genes: SLC15A1 or SLC15A2 Closed in the default model.

3073. Transport of ProValGln, Extracellular
   H+ [extracellular] + Prolyl-Valyl-Glutamine [extracellular] -> H+ [cytosol] + Prolyl-Valyl-Glutamine [cytosol]
   Genes: SLC15A1 or SLC15A2 Closed in the default model.

3074. Transport of SerArgAla, Extracellular
   H+ [extracellular] + Seryl-Arginyl-Alanine [extracellular] -> H+ [cytosol] + Seryl-Arginyl-Alanine [cytosol]
   Genes: SLC15A1 or SLC15A2 Closed in the default model.

3075. Transport of SerArgTrp, Extracellular
   H+ [extracellular] + Seryl-Arginyl-Tryptophan [extracellular] -> H+ [cytosol] + Seryl-Arginyl-Tryptophan [cytosol]
   Genes: SLC15A1 or SLC15A2 Closed in the default model.

3076. Transport of SerCysArg, Extracellular
   H+ [extracellular] + Seryl-Cysteinyl-Arginine [extracellular] -> H+ [cytosol] + Seryl-Cysteinyl-Arginine [cytosol]
   Genes: SLC15A1 or SLC15A2 Closed in the default model.

3077. Transport of SerGlyGlu, Extracellular
   H+ [extracellular] + Seryl-Glycyl-Glutamate [extracellular] -> H+ [cytosol] + Seryl-Glycyl-Glutamate [cytosol]
   Genes: SLC15A1 or SLC15A2 Closed in the default model.

3078. Transport of SerLysHis, Extracellular
   H+ [extracellular] + Seryl-Lysyl-Histidine [extracellular] -> H+ [cytosol] + Seryl-Lysyl-Histidine [cytosol]
   Genes: SLC15A1 or SLC15A2 Closed in the default model.

3079. Transport of SerPheLys, Extracellular
   H+ [extracellular] + Seryl-Phenylalanyl-Lysine [extracellular] -> H+ [cytosol] + Seryl-Phenylalanyl-Lysine [cytosol]
   Genes: SLC15A1 or SLC15A2 Closed in the default model.

3080. Transport of SerTrpHis, Extracellular
   H+ [extracellular] + Seryl-Tryptophanyl-Histidine [extracellular] -> H+ [cytosol] + Seryl-Tryptophanyl-Histidine [cytosol]
   Genes: SLC15A1 or SLC15A2 Closed in the default model.

3081. Transport of ThrArgtyr, Extracellular
   H+ [extracellular] + Threonyl-Arginyl-Tyrosine [extracellular] -> H+ [cytosol] + Threonyl-Arginyl-Tyrosine [cytosol]
   Genes: SLC15A1 or SLC15A2 Closed in the default model.

3082. Transport of ThrAsntyr, Extracellular
   H+ [extracellular] + Threonyl-Asparaginyl-Tyrosine [extracellular] -> H+ [cytosol] + Threonyl-Asparaginyl-Tyrosine [cytosol]
   Genes: SLC15A1 or SLC15A2 Closed in the default model.

3083. Transport of ThrGlnGlu, Extracellular
   H+ [extracellular] + Threonyl-Glutaminyl-Glutamate [extracellular] -> H+ [cytosol] + Threonyl-Glutaminyl-Glutamate [cytosol]
   Genes: SLC15A1 or SLC15A2 Closed in the default model.

3084. Transport of ThrGlntyr, Extracellular
   H+ [extracellular] + Threonyl-Glutaminyl-Tyrosine [extracellular] -> H+ [cytosol] + Threonyl-Glutaminyl-Tyrosine [cytosol]
   Genes: SLC15A1 or SLC15A2 Closed in the default model.

3085. Transport of ThrHisHis, Extracellular
   H+ [extracellular] + Threonyl-Histidinyl-Histidine [extracellular] -> H+ [cytosol] + Threonyl-Histidinyl-Histidine [cytosol]
   Genes: SLC15A1 or SLC15A2 Closed in the default model.

3086. Transport of ThrIleArg, Extracellular
   H+ [extracellular] + Threonyl-Isoleucyl-Arginine [extracellular] -> H+ [cytosol] + Threonyl-Isoleucyl-Arginine [cytosol]
   Genes: SLC15A1 or SLC15A2 Closed in the default model.

3087. Transport of ThrMetArg, Extracellular
   H+ [extracellular] + Threonyl-Methionyl-Arginine [extracellular] -> H+ [cytosol] + Threonyl-Methionyl-Arginine [cytosol]
   Genes: SLC15A1 or SLC15A2 Closed in the default model.

3088. Transport of ThrPheArg, Extracellular
   H+ [extracellular] + Threonyl-Phenylalanyl-Arginine [extracellular] -> H+ [cytosol] + Threonyl-Phenylalanyl-Arginine [cytosol]
   Genes: SLC15A1 or SLC15A2 Closed in the default model.

3089. Transport of ThrSerArg, Extracellular
   H+ [extracellular] + Threonyl-Seryl-Arginine [extracellular] -> H+ [cytosol] + Threonyl-Seryl-Arginine [cytosol]
   Genes: SLC15A1 or SLC15A2 Closed in the default model.

3090. Transport of ThrThrArg, Extracellular
   H+ [extracellular] + Threonyl-Threonyl-Arginine [extracellular] -> H+ [cytosol] + Threonyl-Threonyl-Arginine [cytosol]
   Genes: SLC15A1 or SLC15A2 Closed in the default model.

3091. Transport of ThrtyrMet, Extracellular
   H+ [extracellular] + Threonyl-Tyrosyl-Methionine [extracellular] -> H+ [cytosol] + Threonyl-Tyrosyl-Methionine [cytosol]
   Genes: SLC15A1 or SLC15A2 Closed in the default model.

3092. Transport of TrpAlaPro, Extracellular
   H+ [extracellular] + Tryptophanyl-Alanyl-Proline [extracellular] -> H+ [cytosol] + Tryptophanyl-Alanyl-Proline [cytosol]
   Genes: SLC15A1 or SLC15A2 Closed in the default model.

3093. Transport of TrpArgAla, Extracellular
   H+ [extracellular] + Tryptophanyl-Arginyl-Alanine [extracellular] -> H+ [cytosol] + Tryptophanyl-Arginyl-Alanine [cytosol]
   Genes: SLC15A1 or SLC15A2 Closed in the default model.

3094. Transport of TrpAspAsp, Extracellular
   H+ [extracellular] + Tryptophanyl-Aspartyl-Aspartate [extracellular] -> H+ [cytosol] + Tryptophanyl-Aspartyl-Aspartate [cytosol]
   Genes: SLC15A1 or SLC15A2 Closed in the default model.

3095. Transport of TrpGlnGln, Extracellular
   H+ [extracellular] + Tryptophanyl-Glutaminyl-Glutamine [extracellular] -> H+ [cytosol] + Tryptophanyl-Glutaminyl-Glutamine [cytosol]
   Genes: SLC15A1 or SLC15A2 Closed in the default model.

3096. Transport of TrpGluGly, Extracellular
   H+ [extracellular] + Tryptophanyl-Glutamyl-Glycine [extracellular] -> H+ [cytosol] + Tryptophanyl-Glutamyl-Glycine [cytosol]
   Genes: SLC15A1 or SLC15A2 Closed in the default model.

3097. Transport of TrpGluLeu, Extracellular
   H+ [extracellular] + Tryptophanyl-Glutamyl-Leucine [extracellular] -> H+ [cytosol] + Tryptophanyl-Glutamyl-Leucine [cytosol]
   Genes: SLC15A1 or SLC15A2 Closed in the default model.

3098. Transport of TrpGluPro, Extracellular
   H+ [extracellular] + Tryptophanyl-Glutamyl-Proline [extracellular] -> H+ [cytosol] + Tryptophanyl-Glutamyl-Proline [cytosol]
   Genes: SLC15A1 or SLC15A2 Closed in the default model.

3099. Transport of TrpGlutyr, Extracellular
   H+ [extracellular] + Tryptophanyl-Glutamyl-Tyrosine [extracellular] -> H+ [cytosol] + Tryptophanyl-Glutamyl-Tyrosine [cytosol]
   Genes: SLC15A1 or SLC15A2 Closed in the default model.

3100. Transport of TrpGlyLeu, Extracellular
   H+ [extracellular] + Tryptophanyl-Glycyl-Leucine [extracellular] -> H+ [cytosol] + Tryptophanyl-Glycyl-Leucine [cytosol]
   Genes: SLC15A1 or SLC15A2 Closed in the default model.

3101. Transport of TrpGlyPhe, Extracellular
   H+ [extracellular] + Tryptophanyl-Glycyl-Phenylalanine [extracellular] -> H+ [cytosol] + Tryptophanyl-Glycyl-Phenylalanine [cytosol]
   Genes: SLC15A1 or SLC15A2 Closed in the default model.

3102. Transport of TrpGlyVal, Extracellular
   H+ [extracellular] + Tryptophanyl-Glycyl-Valine [extracellular] -> H+ [cytosol] + Tryptophanyl-Glycyl-Valine [cytosol]
   Genes: SLC15A1 or SLC15A2 Closed in the default model.

3103. Transport of TrpHisMet, Extracellular
   H+ [extracellular] + Tryptophanyl-Histidyl-Methionine [extracellular] -> H+ [cytosol] + Tryptophanyl-Histidyl-Methionine [cytosol]
   Genes: SLC15A1 or SLC15A2 Closed in the default model.

3104. Transport of TrpIleLys, Extracellular
   H+ [extracellular] + Tryptophanyl-Isoleucyl-Lysine [extracellular] -> H+ [cytosol] + Tryptophanyl-Isoleucyl-Lysine [cytosol]
   Genes: SLC15A1 or SLC15A2 Closed in the default model.

3105. Transport of TrpIleTrp, Extracellular
   H+ [extracellular] + Tryptophanyl-Isoleucyl-Tryptophan [extracellular] -> H+ [cytosol] + Tryptophanyl-Isoleucyl-Tryptophan [cytosol]
   Genes: SLC15A1 or SLC15A2 Closed in the default model.

3106. Transport of TrpLeuVal, Extracellular
   H+ [extracellular] + Tryptophanyl-Leucyl-Valine [extracellular] -> H+ [cytosol] + Tryptophanyl-Leucyl-Valine [cytosol]
   Genes: SLC15A1 or SLC15A2 Closed in the default model.

3107. Transport of TrpLys, Extracellular
   H+ [extracellular] + Tryptophanyl-Lysine [extracellular] -> H+ [cytosol] + Tryptophanyl-Lysine [cytosol]
   Genes: SLC15A1 or SLC15A2 Closed in the default model.

3108. Transport of TrpMetArg, Extracellular
   H+ [extracellular] + Tryptophanyl-Methionyl-Arginine [extracellular] -> H+ [cytosol] + Tryptophanyl-Methionyl-Arginine [cytosol]
   Genes: SLC15A1 or SLC15A2 Closed in the default model.

3109. Transport of TrpMetVal, Extracellular
   H+ [extracellular] + Tryptophanyl-Methionyl-Valine [extracellular] -> H+ [cytosol] + Tryptophanyl-Methionyl-Valine [cytosol]
   Genes: SLC15A1 or SLC15A2 Closed in the default model.

3110. Transport of TrpPhe, Extracellular
   H+ [extracellular] + Tryptophanyl-Phenylalanine [extracellular] -> H+ [cytosol] + Tryptophanyl-Phenylalanine [cytosol]
   Genes: SLC15A1 or SLC15A2 Closed in the default model.

3111. Transport of TrpProGly, Extracellular
   H+ [extracellular] + Tryptophanyl-Prolyl-Glycine [extracellular] -> H+ [cytosol] + Tryptophanyl-Prolyl-Glycine [cytosol]
   Genes: SLC15A1 or SLC15A2 Closed in the default model.

3112. Transport of TrpProLeu, Extracellular
   H+ [extracellular] + Tryptophanyl-Prolyl-Leucine [extracellular] -> H+ [cytosol] + Tryptophanyl-Prolyl-Leucine [cytosol]
   Genes: SLC15A1 or SLC15A2 Closed in the default model.

3113. Transport of TrpProVal, Extracellular
   H+ [extracellular] + Tryptophanyl-Prolyl-Valine [extracellular] -> H+ [cytosol] + Tryptophanyl-Prolyl-Valine [cytosol]
   Genes: SLC15A1 or SLC15A2 Closed in the default model.

3114. Transport of TrpSertyr, Extracellular
   H+ [extracellular] + Tryptophanyl-Seryl-Tyrosine [extracellular] -> H+ [cytosol] + Tryptophanyl-Seryl-Tyrosine [cytosol]
   Genes: SLC15A1 or SLC15A2 Closed in the default model.

3115. Transport of TrpThrGlu, Extracellular
   H+ [extracellular] + Tryptophanyl-Threonyl-Glutamate [extracellular] -> H+ [cytosol] + Tryptophanyl-Threonyl-Glutamate [cytosol]
   Genes: SLC15A1 or SLC15A2 Closed in the default model.

3116. Transport of TrpThrIle, Extracellular
   H+ [extracellular] + Tryptophanyl-Threonyl-Isoleucine [extracellular] -> H+ [cytosol] + Tryptophanyl-Threonyl-Isoleucine [cytosol]
   Genes: SLC15A1 or SLC15A2 Closed in the default model.

3117. Transport of TrpThrtyr, Extracellular
   H+ [extracellular] + Tryptophanyl-Threonyl-Tyrosine [extracellular] -> H+ [cytosol] + Tryptophanyl-Threonyl-Tyrosine [cytosol]
   Genes: SLC15A1 or SLC15A2 Closed in the default model.

3118. Transport of TrptyrGln, Extracellular
   H+ [extracellular] + Tryptophanyl-Tyrosyl-Glutamine [extracellular] -> H+ [cytosol] + Tryptophanyl-Tyrosyl-Glutamine [cytosol]
   Genes: SLC15A1 or SLC15A2 Closed in the default model.

3119. Transport of Trptyrtyr, Extracellular
   H+ [extracellular] + Tryptophanyl-Tyrosyl-Tyrosine [extracellular] -> H+ [cytosol] + Tryptophanyl-Tyrosyl-Tyrosine [cytosol]
   Genes: SLC15A1 or SLC15A2 Closed in the default model.

3120. Transport of TrpValAsp, Extracellular
   H+ [extracellular] + Tryptophanyl-Valyl-Aspartate [extracellular] <-> H+ [cytosol] + Tryptophanyl-Valyl-Aspartate [cytosol]
   Genes: SLC15A1 or SLC15A2

3121. Transport of TyrAla, Extracellular
   H+ [extracellular] + Tyrosyl-Alanine [extracellular] -> H+ [cytosol] + Tyrosyl-Alanine [cytosol]
   Genes: SLC15A1 or SLC15A2 Closed in the default model.

3122. Transport of TyrAlaPhe, Extracellular
   H+ [extracellular] + Tyrosyl-Alaninyl-Phenylalanine [extracellular] -> H+ [cytosol] + Tyrosyl-Alaninyl-Phenylalanine [cytosol]
   Genes: SLC15A1 or SLC15A2 Closed in the default model.

3123. Transport of TyrArgGlu, Extracellular
   H+ [extracellular] + Tyrosyl-Arginyl-Glutamate [extracellular] -> H+ [cytosol] + Tyrosyl-Arginyl-Glutamate [cytosol]
   Genes: SLC15A1 or SLC15A2 Closed in the default model.

3124. Transport of TyrArgSer, Extracellular
   H+ [extracellular] + Tyrosyl-Arginyl-Serine [extracellular] -> H+ [cytosol] + Tyrosyl-Arginyl-Serine [cytosol]
   Genes: SLC15A1 or SLC15A2 Closed in the default model.

3125. Transport of TyrAspArg, Extracellular
   H+ [extracellular] + Tyrosyl-Aspartyl-Arginine [extracellular] -> H+ [cytosol] + Tyrosyl-Aspartyl-Arginine [cytosol]
   Genes: SLC15A1 or SLC15A2 Closed in the default model.

3126. Transport of TyrCysGly, Extracellular
   H+ [extracellular] + Tyrosyl-Cysteinyl-Glycine [extracellular] -> H+ [cytosol] + Tyrosyl-Cysteinyl-Glycine [cytosol]
   Genes: SLC15A1 or SLC15A2 Closed in the default model.

3127. Transport of TyrCysThr, Extracellular
   H+ [extracellular] + Tyrosyl-Cysteinyl-Threonine [extracellular] -> H+ [cytosol] + Tyrosyl-Cysteinyl-Threonine [cytosol]
   Genes: SLC15A1 or SLC15A2 Closed in the default model.

3128. Transport of TyrGlu, Extracellular
   H+ [extracellular] + Tyrosyl-Glutamate [extracellular] -> H+ [cytosol] + Tyrosyl-Glutamate [cytosol]
   Genes: SLC15A1 or SLC15A2 Closed in the default model.

3129. Transport of TyrLeuArg, Extracellular
   H+ [extracellular] + Tyrosyl-Leucyl-Arginine [extracellular] -> H+ [cytosol] + Tyrosyl-Leucyl-Arginine [cytosol]
   Genes: SLC15A1 or SLC15A2 Closed in the default model.

3130. Transport of TyrPhetyr, Extracellular
   H+ [extracellular] + Tyrosyl-Phenylalanyl-Tyrosine [extracellular] -> H+ [cytosol] + Tyrosyl-Phenylalanyl-Tyrosine [cytosol]
   Genes: SLC15A1 or SLC15A2 Closed in the default model.

3131. Transport of TyrThr, Extracellular
   H+ [extracellular] + Tyrosyl-Threonine [extracellular] -> H+ [cytosol] + Tyrosyl-Threonine [cytosol]
   Genes: SLC15A1 or SLC15A2 Closed in the default model.

3132. Transport of TyrTrpPhe, Extracellular
   H+ [extracellular] + Tyrosyl-Tryptophanyl-Phenylalanine [extracellular] -> H+ [cytosol] + Tyrosyl-Tryptophanyl-Phenylalanine [cytosol]
   Genes: SLC15A1 or SLC15A2 Closed in the default model.

3133. Transport of Tyrtyr, Extracellular
   H+ [extracellular] + Tyrosyl-Tyrosine [extracellular] -> H+ [cytosol] + Tyrosyl-Tyrosine [cytosol]
   Genes: SLC15A1 or SLC15A2 Closed in the default model.

3134. Transport of TyrValMet, Extracellular
   H+ [extracellular] + Tyrosyl-Valyl-Methionine [extracellular] -> H+ [cytosol] + Tyrosyl-Valyl-Methionine [cytosol]
   Genes: SLC15A1 or SLC15A2 Closed in the default model.

3135. Transport of ValArgGly, Extracellular
   H+ [extracellular] + Valyl-Arginyl-Glycine [extracellular] -> H+ [cytosol] + Valyl-Arginyl-Glycine [cytosol]
   Genes: SLC15A1 or SLC15A2 Closed in the default model.

3136. Transport of ValHisAsn, Extracellular
   H+ [extracellular] + Valyl-Histidyl-Asparagine [extracellular] -> H+ [cytosol] + Valyl-Histidyl-Asparagine [cytosol]
   Genes: SLC15A1 or SLC15A2 Closed in the default model.

3137. Transport of ValLeuPhe, Extracellular
   H+ [extracellular] + Valyl-Leucyl-Phenylalanine [extracellular] -> H+ [cytosol] + Valyl-Leucyl-Phenylalanine [cytosol]
   Genes: SLC15A1 or SLC15A2 Closed in the default model.

3138. Transport of ValLystyr, Extracellular
   H+ [extracellular] + Valyl-Lysyl-Tyrosine [extracellular] -> H+ [cytosol] + Valyl-Lysyl-Tyrosine [cytosol]
   Genes: SLC15A1 or SLC15A2 Closed in the default model.

3139. Transport of ValPheArg, Extracellular
   H+ [extracellular] + Valyl-Phenylalanyl-Arginine [extracellular] -> H+ [cytosol] + Valyl-Phenylalanyl-Arginine [cytosol]
   Genes: SLC15A1 or SLC15A2 Closed in the default model.

3140. Transport of ValProTrp, Extracellular
   H+ [extracellular] + Valyl-Prolyl-Tryptophan [extracellular] -> H+ [cytosol] + Valyl-Prolyl-Tryptophan [cytosol]
   Genes: SLC15A1 or SLC15A2 Closed in the default model.

3141. Transport of ValSerArg, Extracellular
   H+ [extracellular] + Valyl-Seryl-Arginine [extracellular] -> H+ [cytosol] + Valyl-Seryl-Arginine [cytosol]
   Genes: SLC15A1 or SLC15A2 Closed in the default model.

3142. Transport of ValTrpPhe, Extracellular
   H+ [extracellular] + Valyl-Tryptophanyl-Phenylalanine [extracellular] -> H+ [cytosol] + Valyl-Tryptophanyl-Phenylalanine [cytosol]
   Genes: SLC15A1 or SLC15A2 Closed in the default model.

3143. Transport of ValTrpVal, Extracellular
   H+ [extracellular] + Valyl-Tryptophanyl-Valine [extracellular] -> H+ [cytosol] + Valyl-Tryptophanyl-Valine [cytosol]
   Genes: SLC15A1 or SLC15A2 Closed in the default model.

3144. Transport of ValVal, Extracellular
   H+ [extracellular] + Valyl-Valine [extracellular] -> H+ [cytosol] + Valyl-Valine [cytosol]
   Genes: SLC15A1 or SLC15A2 Closed in the default model.

3145. Transport of TrpGlyAsp, Extracellular
   H+ [extracellular] + Tryptophanyl-Glycyl-Aspartate [extracellular] -> H+ [cytosol] + Tryptophanyl-Glycyl-Aspartate [cytosol]
   Genes: SLC15A1 or SLC15A2 Closed in the default model.

3146. Transport of 1-Gamma-Linolenoyl-Cholesterol, Cholesterol-Ester (18:3, Delta 6, 9, 12)
   1-Gamma-Linolenoyl-Cholesterol, Cholesterol-Ester (18:3, Delta 6, 9, 12) [extracellular] -> 1-Gamma-Linolenoyl-Cholesterol, Cholesterol-Ester (18:3, Delta 6, 9, 12) [cytosol] Closed in the default model.

3147. Intracellular Transport of 1-Gamma-Linolenoyl-Cholesterol, Cholesterol-Ester (18:3, Delta 6, 9, 12)
   1-Gamma-Linolenoyl-Cholesterol, Cholesterol-Ester (18:3, Delta 6, 9, 12) [cytosol] -> 1-Gamma-Linolenoyl-Cholesterol, Cholesterol-Ester (18:3, Delta 6, 9, 12) [lysosome] Closed in the default model.

3148. Transport of 1-Gamma-Linolenoyl-Cholesterol, Cholesterol-Ester (18:2, Delta 9, 12)
   1-Linoleoyl-Cholesterol, Cholesterol-Ester (18:2, Delta 9, 12) [extracellular] -> 1-Linoleoyl-Cholesterol, Cholesterol-Ester (18:2, Delta 9, 12) [cytosol] Closed in the default model.

3149. Intracellular Transport of 1-Linoleoyl-Cholesterol, Cholesterol-Ester (18:2, Delta 9, 12)
   1-Linoleoyl-Cholesterol, Cholesterol-Ester (18:2, Delta 9, 12) [cytosol] -> 1-Linoleoyl-Cholesterol, Cholesterol-Ester (18:2, Delta 9, 12) [lysosome] Closed in the default model.

3150. Transport of 1-Vaccenoyl-Cholesterol, Cholesterol-Ester (18:1, Delta 11)
   1-Vaccenoyl-Cholesterol, Cholesterol-Ester (18:1, Delta 11) [extracellular] -> 1-Vaccenoyl-Cholesterol, Cholesterol-Ester (18:1, Delta 11) [cytosol] Closed in the default model.

3151. Intracellular Transport of 1-Vaccenoyl-Cholesterol, Cholesterol-Ester (18:1, Delta 11)
   1-Vaccenoyl-Cholesterol, Cholesterol-Ester (18:1, Delta 11) [cytosol] -> 1-Vaccenoyl-Cholesterol, Cholesterol-Ester (18:1, Delta 11) [lysosome] Closed in the default model.

3152. Transport of 1-Timnodnoyl-Cholesterol, Cholesterol-Ester (20:5, Delta 5, 8, 11, 14, 17)
   1-Timnodnoyl-Cholesterol, Cholesterol-Ester (20:5, Delta 5,8,11,14,17) [extracellular] -> 1-Timnodnoyl-Cholesterol, Cholesterol-Ester (20:5, Delta 5,8,11,14,17) [cytosol] Closed in the default model.

3153. Intracellular Transport of 1-Timnodnoyl-Cholesterol, Cholesterol-Ester (20:5, Delta 5, 8, 11, 14, 17)
   1-Timnodnoyl-Cholesterol, Cholesterol-Ester (20:5, Delta 5,8,11,14,17) [cytosol] -> 1-Timnodnoyl-Cholesterol, Cholesterol-Ester (20:5, Delta 5,8,11,14,17) [lysosome] Closed in the default model.

3154. Transport of Cholesteryl Arachidonate, Cholesterol-Ester (20:4, Delta 5, 8, 11, 14)
   Cholesteryl Arachidonate, Cholesterol-Ester (20:4, Delta 5,8,11,14) [extracellular] -> Cholesteryl Arachidonate, Cholesterol-Ester (20:4, Delta 5,8,11,14) [cytosol] Closed in the default model.

3155. Intracellular Transport of Cholesteryl Arachidonate, Cholesterol-Ester (20:4, Delta 5, 8, 11, 14)
   Cholesteryl Arachidonate, Cholesterol-Ester (20:4, Delta 5,8,11,14) [cytosol] -> Cholesteryl Arachidonate, Cholesterol-Ester (20:4, Delta 5,8,11,14) [lysosome] Closed in the default model.

3156. Transport of Cholesteryl Docosahexanoate, Cholesterol-Ester (22:6, Delta 4, 7, 10, 13, 16, 19)
   Cholesteryl Docosahexanoate, Cholesterol-Ester (22:6, Delta 4,7,10,13,16,19) [extracellular] -> Cholesteryl Docosahexanoate, Cholesterol-Ester (22:6, Delta 4,7,10,13,16,19) [cytosol] Closed in the default model.

3157. Intracellular Transport of Cholesteryl Docosahexanoate, Cholesterol-Ester (22:6, Delta 4, 7, 10, 13, 16, 19)
   Cholesteryl Docosahexanoate, Cholesterol-Ester (22:6, Delta 4,7,10,13,16,19) [cytosol] -> Cholesteryl Docosahexanoate, Cholesterol-Ester (22:6, Delta 4,7,10,13,16,19) [lysosome] Closed in the default model.

3158. Transport of 3-Hydroxy Butyryl Carnitine
   3-Hydroxy Butyryl Carnitine [extracellular] <-> 3-Hydroxy Butyryl Carnitine [cytosol]

3159. Transport of 3-Hydroxydodecanoylcarnitine
   3-Hydroxydodecanoylcarnitine [extracellular] <-> 3-Hydroxydodecanoylcarnitine [cytosol]

3160. Transport of 3-Hydroxydecanoylcarnitine
   3-Hydroxydecanoylcarnitine [extracellular] <-> 3-Hydroxydecanoylcarnitine [cytosol]

3161. Transport of 3-Hydroxyhexadecenoylcarnitine
   3-Hydroxyhexadecenoylcarnitine [extracellular] <-> 3-Hydroxyhexadecenoylcarnitine [cytosol]

3162. Transport of 3-Hydroxyhexadecanoylcarnitine
   3-Hydroxyhexadecanoylcarnitine [extracellular] <-> 3-Hydroxyhexadecanoylcarnitine [cytosol]

3163. Transport of 3-Hydroxy-Isovaleryl Carnitine
   3-Hydroxy-Isovaleryl Carnitine [extracellular] <-> 3-Hydroxy-Isovaleryl Carnitine [cytosol]

3164. Transport of 3-Hydroxyoctadecadienoylcarnitine
   3-Hydroxyoctadecadienoylcarnitine [extracellular] <-> 3-Hydroxyoctadecadienoylcarnitine [cytosol]

3165. Transport of 3-Hydroxyoctadecanoyl Carnitine
   3-Hydroxyoctadecanoyl Carnitine [extracellular] <-> 3-Hydroxyoctadecanoyl Carnitine [cytosol]

3166. Transport of 3-Hydroxy-Octadecenoyl Carnitine
   3-Hydroxy-Octadecenoyl Carnitine [extracellular] -> 3-Hydroxy-Octadecenoyl Carnitine [cytosol] Closed in the default model.

3167. Transport of 3-Hydroxy-Tetradecanoyl Carnitine
   3-Hydroxy-Tetradecanoyl Carnitine [extracellular] <-> 3-Hydroxy-Tetradecanoyl Carnitine [cytosol]

3168. Transport of 3-Hydroxy Tetradecenoyl-7-Carnitine
   3-Hydroxy Tetradecenoyl-7-Carnitine [extracellular] <-> 3-Hydroxy Tetradecenoyl-7-Carnitine [cytosol]

3169. Transport of 3-Hydroxy Trans7, 10-Hexadecadienoyl Carnitine
   3-Hydroxy Trans7,10-Hexadecadienoyl Carnitine [extracellular] <-> 3-Hydroxy Trans7,10-Hexadecadienoyl Carnitine [cytosol]

3170. Transport of 3-Hydroxy Trans5, 8Tetradecadienoyl Carnitine
   3-Hydroxy Trans5,8Tetradecadienoyl Carnitine [extracellular] <-> 3-Hydroxy Trans5,8Tetradecadienoyl Carnitine [cytosol]

3171. Transport of Decenoyl Carnitine
   Decenoyl Carnitine [extracellular] -> Decenoyl Carnitine [cytosol] Closed in the default model.

3172. Transport of Decanoyl Carnitine
   Decanoyl Carnitine [extracellular] <-> Decanoyl Carnitine [cytosol]

3173. Transport of Sebacoyl Carnitine
   Sebacoyl Carnitine [extracellular] -> Sebacoyl Carnitine [cytosol] Closed in the default model.

3174. Transport of Dodecanedioyl Carnitine
   Dodecanedioyl Carnitine [extracellular] <-> Dodecanedioyl Carnitine [cytosol]

3175. Transport of Hexadecanedioic Acid Mono-L-Carnitine Ester
   Hexadecanedioic Acid Mono-L-Carnitine Ester [extracellular] <-> Hexadecanedioic Acid Mono-L-Carnitine Ester [cytosol]

3176. Transport of Malonyl Carnitine
   Malonyl Carnitine [extracellular] -> Malonyl Carnitine [cytosol] Closed in the default model.

Subsystem: Transport reactions